Lipopolysaccharide biosynthesis in Desulfovibrio desulfuricans subsp. desulfuricans DSM 642
Subsystem of AGORA 1.03 Desulfovibrio desulfuricans subsp. desulfuricans DSM 642, a genome-scale metabolic model of Desulfovibrio desulfuricans subsp. desulfuricans DSM 642. It holds 29 reactions and 6 genes.

1. 3-Deoxy-D-manno-octulosonate synthase
   D-Arabinose + pyruvate → 3-Deoxy-D-manno-2-octulosonate  (cytosol)
   Genes: unknown gene

2. 3-deoxy-manno-octulosonate cytidylyltransferase, EC 2.7.7.38
   CTP + 3-Deoxy-D-manno-2-octulosonate → CMP-3-deoxy-D-manno-octulosonate + Diphosphate  (cytosol)
   Genes: g.207114.CDS.1729 or g.207114.CDS.313

3. 3-deoxy-D-manno-octulosonic acid transferase
   CMP-3-deoxy-D-manno-octulosonate + KDO-lipid IV(A) ⇌ CMP + H+ + KDO(2)-lipid IV(A)  (cytosol)
   Genes: unknown gene

4. Endotoxin Synthesis (lauroyl transferase), EC 2.3.1.241
   Dodecanoyl-ACP (n-C12:0ACP) + KDO(2)-lipid IV(A) → acyl carrier protein + KDO(2)-lipid IV(A) with laurate  (cytosol)
   Genes: unknown gene

5. Endotoxin Synthesis (myristoyl transferase), EC 2.3.1.243
   KDO(2)-lipid IV(A) with laurate + Myristoyl-ACP (n-C14:0ACP) → acyl carrier protein + KDO(2)-lipid (A)  (cytosol)
   Genes: unknown gene

6. heptosyltransferase I (LPS core synthesis), EC 2.4
   ADP-L-glycero-D-manno-heptose + KDO(2)-lipid (A) → ADP + H+ + heptosyl-kdo2-lipidA  (cytosol)
   Genes: unknown gene

7. heptosyltransferase II (LPS core synthesis), EC 2
   ADP-L-glycero-D-manno-heptose + heptosyl-kdo2-lipidA → ADP + H+ + heptosyl-heptosyl-kdo2-lipidA  (cytosol)
   Genes: g.207114.CDS.667

8. LPS heptose kinase I (LPS core synthesis)
   ATP + heptosyl-heptosyl-kdo2-lipidA → ADP + H+ + phospho-heptosyl-heptosyl-kdo2-lipidA  (cytosol)
   Genes: unknown gene

9. heptosyltransferase III (LPS core synthesis)
   ADP-L-glycero-D-manno-heptose + phospho-heptosyl-heptosyl-kdo2-lipidA → ADP + H+ + heptosyl-phospho-heptosyl-heptosyl-kdo2-lipidA  (cytosol)
   Genes: unknown gene

10. LPS heptose kinase II (LPS core synthesis)
   ATP + heptosyl-phospho-heptosyl-heptosyl-kdo2-lipidA → ADP + H+ + phospho-heptosyl-phospho-heptosyl-heptosyl-kdo2-lipidA  (cytosol)
   Genes: unknown gene

11. 3-deoxy-D-manno-octulosonic acid transferase III (LPS core biosynthesis)
   CMP-3-deoxy-D-manno-octulosonate + phospho-heptosyl-phospho-heptosyl-heptosyl-kdo2-lipidA → CMP + H+ + kdo-phospho-heptosyl-phospho-heptosyl-heptosyl-kdo2-lipidA  (cytosol)
   Genes: unknown gene

12. rhamnosyltransferase I (LPS core biosynthesis)
   dTDP-L-rhamnose + kdo-phospho-heptosyl-phospho-heptosyl-heptosyl-kdo2-lipidA → dTDP + H+ + inner core oligosaccharide lipid A (E coli)  (cytosol)
   Genes: unknown gene

13. glucosyltransferase I (LPS core synthesis)
   inner core oligosaccharide lipid A (E coli) + UDPglucose → glucosyl-inner core oligosaccharide lipid A + H+ + UDP  (cytosol)
   Genes: unknown gene

14. galactosyltransferase I (LPS core synthesis)
   glucosyl-inner core oligosaccharide lipid A + UDPglucose → galactosyl-glucosyl-inner core oligosaccharide lipid A + H+ + UDP  (cytosol)
   Genes: unknown gene

15. glucosyltransferase II (LPS core synthesis)
   galactosyl-glucosyl-inner core oligosaccharide lipid A + UDPglucose → glucosyl-galactosyl-glucosyl-inner core oligosaccharide lipid A + H+ + UDP  (cytosol)
   Genes: unknown gene

16. glucosyltransferase III (LPS core synthesis)
   glucosyl-galactosyl-glucosyl-inner core oligosaccharide lipid A + UDPglucose → glucosyl-glucosyl-galactosyl-glucosyl-inner core oligosaccharide lipid A + H+ + UDP  (cytosol)
   Genes: unknown gene

17. heptosyltransferase IV (LPS core synthesis), EC 2.4.1.56
   ADP-L-glycero-D-manno-heptose + glucosyl-glucosyl-galactosyl-glucosyl-inner core oligosaccharide lipid A → ADP + core oligosaccharide lipid A + H+  (cytosol)
   Genes: unknown gene

18. 3-deoxy-D-manno-octulosonic acid transferase, EC 2.4.99.12
   CMP-3-deoxy-D-manno-octulosonate + 2,3,23-Tetrakis(beta-hydroxymyristoyl)-D-glucosaminyl-1,6-beta-D-glucosamine 1,4-bisphosphate → CMP + H+ + KDO-lipid IV(A)  (cytosol)
   Genes: unknown gene

19. sedoheptulose 7-phosphate isomerase (reversible)
   Sedoheptulose 7-phosphate ⇌ D-Glycero-D-manno-heptose 7-phosphate  (cytosol)
   Genes: unknown gene

20. D-glycero-D-manno-heptose 7-phosphate kinase
   ATP + D-Glycero-D-manno-heptose 7-phosphate → ADP + D-Glycero-D-manno-heptose 1,7-bisphosphate + H+  (cytosol)
   Genes: unknown gene

21. D-glycero-D-manno-heptose 1,7-bisphosphate phosphatase
   D-Glycero-D-manno-heptose 1,7-bisphosphate + H2O → D-Glycero-D-manno-heptose 1-phosphate + phosphate  (cytosol)
   Genes: g.207114.CDS.678

22. D-glycero-D-manno-hepose 1-phosphate adenyltransferase, EC 2.7.7.70
   ATP + D-Glycero-D-manno-heptose 1-phosphate + H+ → ADP-D-glycero-D-manno-heptose + Diphosphate  (cytosol)
   Genes: unknown gene

23. ADP-D-glycero-D-manno-heptose epimerase, EC 5.1.3.20
   ADP-D-glycero-D-manno-heptose → ADP-L-glycero-D-manno-heptose  (cytosol)
   Genes: g.207114.CDS.450

24. dTDP-4-dehydrorhamnose reductase, reversible
   dTDP-4-dehydro-6-deoxy-L-mannose(2-) + H+ + NADPH ⇌ dTDP-L-rhamnose + NADP+  (cytosol)
   Genes: g.207114.CDS.644 or g.207114.CDS.644

25. UDP-3-O-acetylglucosamine deacetylase, EC 3.5.1.108
   H2O + UDP-3-O-(3-hydroxytetradecanoyl)-N-acetylglucosamine → acetate + UDP-3-O-(3-hydroxytetradecanoyl)-D-glucosamine  (cytosol)
   Genes: unknown gene

26. UDP-3-O-(3-hydroxymyristoyl)glucosamine acyltransferase, EC 2.3.1.191
   (R)-3-Hydroxytetradecanoyl-[acyl-carrier protein] + UDP-3-O-(3-hydroxytetradecanoyl)-D-glucosamine → acyl carrier protein + H+ + UDP-2,3-bis(3-hydroxytetradecanoyl)glucosamine  (cytosol)
   Genes: unknown gene

27. Lipid A disaccaride synthase, EC 2.4.1.182
   2,3-Bis(3-hydroxytetradecanoyl)-beta-D-glucosaminyl 1-phosphate + UDP-2,3-bis(3-hydroxytetradecanoyl)glucosamine → H+ + Lipid A Disaccharide + UDP  (cytosol)
   Genes: unknown gene

28. Tetraacyldisaccharide 4kinase, EC 2.7.1.130
   ATP + Lipid A Disaccharide → ADP + H+ + 2,3,23-Tetrakis(beta-hydroxymyristoyl)-D-glucosaminyl-1,6-beta-D-glucosamine 1,4-bisphosphate  (cytosol)
   Genes: unknown gene

29. UDP-sugar hydrolase, EC 3.6.1.54
   H2O + UDP-2,3-bis(3-hydroxytetradecanoyl)glucosamine → 2 H+ + 2,3-Bis(3-hydroxytetradecanoyl)-beta-D-glucosaminyl 1-phosphate + UMP  (cytosol)
   Genes: unknown gene

Genes: g.207114.CDS.450, g.207114.CDS.678, g.207114.CDS.667, g.207114.CDS.1729, g.207114.CDS.313, g.207114.CDS.644